De Novo Triacylglycerol Biosynthesis TG(i-20:0/i-12:0/a-21:0) (PW149505)

Organism: Mus musculus
Category: Metabolic
Propagated by homology from PW041279

Summary
A triglyceride (TG, triacylglycerol, TAG, or triacylglyceride) is an ester derived from glycerol and three fatty acids. Triglycerides are the main constituents of body fat in humans and other animals, as well as vegetable fat. They are also present in the blood to enable the bidirectional transference of adipose fat and blood glucose from the liver, and are a major component of human skin oils. (Wikipedia) De novo biosynthesis of triglycerides is also known as the phosphatidic acid pathway, and it is mainly associated with the liver and adipose tissue. All membrane-localized enzymes are coloured dark green in the image. First, dihydroxyacetone phosphate (or glycerone phosphate) from glycolysis is used by the cytosolic enzyme glycerol-3-phosphate dehydrogenase [NAD(+)] to synthesize sn-glycerol 3-phosphate. Second, the mitochondrial outer membrane enzyme glycerol-3-phosphate acyltransferase esterifies an acyl-group to the sn-1 position of sn-glycerol 3-phosphate to form 1-acyl-sn-glycerol 3-phosphate (lysophosphatidic acid or LPA). The next three steps are localized to the endoplasmic reticulum membrane. The enzyme 1-acyl-sn-glycerol-3-phosphate acyltransferase converts LPA into phosphatidic acid (1,2-diacyl-sn-glycerol 3-phosphate) by esterifying an acyl-group to the sn-2 position of the glycerol backbone. Next, magnesium-dependent phosphatidate phosphatase catalyzes the conversion of phosphatidic acid into diacylglycerol. Last, the enzyme diacylglycerol O-acyltransferase synthesizes triacylglycerol from diacylglycerol and a fatty acyl-CoA.

Proteins
Glycerol-3-phosphate dehydrogenase [NAD(+)], cytoplasmic (Gpd1, P13707)

Metabolites
Anteisoheneicosanoyl-CoA; Coenzyme A; DG(i-20:0/i-12:0/0:0); Dihydroxyacetone phosphate; Glycerol 3-phosphate; Hydrogen Ion; Isododecanoyl-CoA; Isoeicosanoyl-CoA; LysoPA(i-20:0/0:0); NAD; NADH; PA(i-20:0/i-12:0); Phosphate; TG(i-20:0/i-12:0/a-21:0); Water

Reactions among these elements
1. Dihydroxyacetone phosphate + NADH => Glycerol 3-phosphate + NAD; catalyst: Glycerol-3-phosphate dehydrogenase [NAD(+)], cytoplasmic (Gpd1)
2. Isoeicosanoyl-CoA + Glycerol 3-phosphate => Coenzyme A + LysoPA(i-20:0/0:0); catalyst: Glycerol-3-phosphate acyltransferase (Gpam)
3. LysoPA(i-20:0/0:0) + Isododecanoyl-CoA => Coenzyme A + PA(i-20:0/i-12:0); catalyst: 1-Acyl-sn-glycerol-3-phosphate acyltransferase (Agpat2)
4. PA(i-20:0/i-12:0) + Water => DG(i-20:0/i-12:0/0:0) + Phosphate; catalyst: Phosphatidate phosphatase (Lpin1)
5. DG(i-20:0/i-12:0/0:0) + Anteisoheneicosanoyl-CoA => TG(i-20:0/i-12:0/a-21:0) + Coenzyme A; catalyst: Diacylglycerol O-acyltransferase